536232.3 (emmamglass/PATHGENN): beta-Alanine metabolism
Organism: Clostridium botulinum A2 str. Kyoto
3 reactions and 6 genes.
The model file names no subsystems; reactions are grouped by the subsystem or pathway that their identifiers have in BiGG, VMH, KEGG or MetaCyc, so a group may be only a fragment of its pathway.
Gene identifiers with a prefix, such as fse:DI487_06335, appear to be sequence matches in KEGG and can belong to other species.

reaction | equation | compartment | EC | gene rule | PMID
rxn00346_c: L-Aspartate 1-Carboxy-Lyase (Beta-Alanine-Forming) | L-Aspartate + H+ -> beta-Alanine + CO2 | cytosol | 4.1.1.11, 4.1.1.15 | fse:DI487_06335 or cbo:CBO1917 or cby:CLM_0370 or cby:CLM_0503 | -
rxn35352_c: Pantoate:Beta-Alanine Ligase (Amp-Forming) | Pantoate + ATP + beta-Alanine -> PPi + AMP + 2 H+ + PAN | cytosol | 6.3.2.1 | cby:CLM_0504 | -
rxn31895_c: 3-aminopropanal:NAD+ oxidoreductase | 3-Aminopropanal + H2O + NAD <-> NADH + 2 H+ + beta-Alanine | cytosol | 1.2.1.-, 1.2.1.19, 1.2.1.3 | cby:CLM_1257 | -